Path2Models BMID000000140495: Lipoic acid metabolism
Organism: Synechococcus sp. (strain ATCC 27144 / PCC 6301 / SAUG 1402/1)
6 reactions and 4 genes.
The model assigns no subsystems; reactions are grouped by the KEGG pathway of their KEGG reaction, so a group may be only a fragment of its pathway. Arrows are two-way because the pipeline did not curate directions.

1. R07771, EC 2.7.7.63
   AMP + a [lipoyl-carrier protein] N6-lipoyl-L-lysine ⇌ lipoyl-AMP(1-) + apoprotein  (intracellular)
   Genes: syc0144_d

2. ATP:lipoate adenylyltransferase, EC 2.7.7.63
   H(+) + lipoate + ATP ⇌ diphosphate(3-) + lipoyl-AMP(1-)  (intracellular)
   Genes: syc0144_d

3. lipoyl-[acp]:protein N6-lipoyltransferase, EC 2.3.1.181
   holo-[acyl-carrier protein] + a [lipoyl-carrier protein] N6-lipoyl-L-lysine ⇌ Lipoyl-[acp] + apoprotein  (intracellular)
   Genes: syc1750_c

4. octanoyl-[acp]:sulfur sulfurtransferase, EC 2.8.1.8
   2 5'-deoxyadenosine + 2 L-methionine zwitterion + Lipoyl-[acp] ⇌ 2 S-adenosyl-L-methionine + 2 a sulfur acceptor + octanoyl-[acyl-carrier protein]  (intracellular)
   Genes: syc0979_c or syc2492_c

5. protein N6-(octanoyl)lysine:sulfur sulfurtransferase, EC 2.8.1.8
   2 5'-deoxyadenosine + 2 L-methionine zwitterion + a [lipoyl-carrier protein] N6-lipoyl-L-lysine ⇌ 2 S-adenosyl-L-methionine + Protein N6-(octanoyl)lysine + 2 a sulfur acceptor  (intracellular)
   Genes: syc0979_c or syc2492_c

6. octanoyl-[acp]:protein N6-octanoyltransferase, EC 2.3.1.181
   apoprotein + octanoyl-[acyl-carrier protein] ⇌ Protein N6-(octanoyl)lysine + holo-[acyl-carrier protein]  (intracellular)
   Genes: syc1750_c